Cardiolipin Biosynthesis CL(i-13:0/a-17:0/a-13:0/i-17:0)[rac] (SMP0368177)

Organism: Homo sapiens
Category: Metabolite Pathway / Metabolic

Summary
Cardiolipin (CL) is an important component of the inner mitochondrial membrane where it constitutes about 20% of the total lipid composition. It is essential for the optimal function of numerous enzymes that are involved in mitochondrial energy metabolism (Wikipedia). Cardiolipin biosynthesis occurs mainly in the mitochondria, but there also exists an alternative synthesis route for CDP-diacylglycerol that takes place in the endoplasmic reticulum. This second route may supplement this pathway. All membrane-localized enzymes are coloured dark green in the image. First, dihydroxyacetone phosphate (or glycerone phosphate) from glycolysis is used by the cytosolic enzyme glycerol-3-phosphate dehydrogenase [NAD(+)] to synthesize sn-glycerol 3-phosphate. Second, the mitochondrial outer membrane enzyme glycerol-3-phosphate acyltransferase esterifies an acyl-group to the sn-1 position of sn-glycerol 3-phosphate to form 1-acyl-sn-glycerol 3-phosphate (lysophosphatidic acid or LPA). Third, the enzyme 1-acyl-sn-glycerol-3-phosphate acyltransferase converts LPA into phosphatidic acid (PA or 1,2-diacyl-sn-glycerol 3-phosphate) by esterifying an acyl-group to the sn-2 position of the glycerol backbone. PA is then transferred to the inner mitochondrial membrane to continue cardiolipin synthesis. Fourth, magnesium-dependent phosphatidate cytidylyltransferase catalyzes the conversion of PA into CDP-diacylglycerol. Fifth, CDP-diacylglycerol--glycerol-3-phosphate 3-phosphatidyltransferase synthesizes phosphatidylglycerophosphate (PGP). Sixth, phosphatidylglycerophosphatase and protein-tyrosine phosphatase dephosphorylates PGP to form phosphatidylglycerol (PG). Last, cardiolipin synthase catalyzes the synthesis of cardiolipin by transferring a phosphatidyl group from a second CDP-diacylglycerol to PG. It requires a divalent metal cation cofactor.

Proteins
Glycerol-3-phosphate dehydrogenase [NAD(+)], cytoplasmic (GPD1, P21695); 1-Acyl-sn-glycerol-3-phosphate acyltransferase epsilon (AGPAT5, Q9NUQ2); Phosphatidate cytidylyltransferase 2 (CDS2, O95674); CDP-diacylglycerol--glycerol-3-phosphate 3-phosphatidyltransferase, mitochondrial (PGS1, Q32NB8); Phosphatidylglycerophosphatase and protein-tyrosine phosphatase 1 (PTPMT1, Q8WUK0); Cardiolipin synthase (CRLS1, Q9UJA2); Glycerol-3-phosphate acyltransferase

Genes in the diagram
GPAM

Metabolites
Anteisoheptadecanoyl-CoA; CDP-DG(a-13:0/i-17:0); CDP-DG(i-13:0/a-17:0); Coenzyme A; Cytidine monophosphate; Cytidine triphosphate; Dihydroxyacetone phosphate; Glycerol 3-phosphate; Hydrogen Ion; Isotridecanoyl-CoA; LysoPA(i-13:0/0:0); NAD; NADH; PA(i-13:0/a-17:0); PG(16:0/16:0); PGP(i-13:0/a-17:0); Phosphate; Pyrophosphate; Water

Reactions among these elements
1. Dihydroxyacetone phosphate + NADH => Glycerol 3-phosphate + NAD; enzyme: Glycerol-3-phosphate dehydrogenase [NAD(+)], cytoplasmic (GPD1)
2. Isotridecanoyl-CoA + Glycerol 3-phosphate => Coenzyme A + LysoPA(i-13:0/0:0); enzyme: Glycerol-3-phosphate acyltransferase (GPAM)
3. LysoPA(i-13:0/0:0) + Anteisoheptadecanoyl-CoA => PA(i-13:0/a-17:0) + Coenzyme A; enzyme: 1-Acyl-sn-glycerol-3-phosphate acyltransferase epsilon (AGPAT5)
4. Cytidine triphosphate + PA(i-13:0/a-17:0) => Pyrophosphate + CDP-DG(i-13:0/a-17:0); enzyme: Phosphatidate cytidylyltransferase 2 (CDS2)
5. CDP-DG(i-13:0/a-17:0) + Glycerol 3-phosphate => PGP(i-13:0/a-17:0) + Cytidine monophosphate; enzyme: CDP-diacylglycerol--glycerol-3-phosphate 3-phosphatidyltransferase, mitochondrial (PGS1)

References
PMID 16678169, PMID 21173190, PMID 22409430, PMID 16460752, PMID 24549054, PMID 7772607, PMID 14702039, PMID 17974005